Starch and sucrose metabolism in Latilactobacillus curvatus
Subsystem of Lactobacillus curvatus strain KG6 (Tjmoutinho/Lactobacillus), a genome-scale metabolic model of Latilactobacillus curvatus. It holds 7 reactions and 6 genes.
The model file names no subsystems; reactions are grouped by the subsystem or pathway that their identifiers have in BiGG, VMH, KEGG or MetaCyc, so a group may be only a fragment of its pathway.

1. maltose glucohydrolase (rxn00022_c), EC 3.2.1.20
   H2O + Maltose => 2 D-Glucose  (cytosol)
   Genes: 28038__SBML_DOT0SBML_DOT__peg_._2013

2. alpha,alpha-Trehalose:orthophosphate beta-D-glucosyltransferase (rxn01966_c), EC 2.4.1.64
   Phosphate + TRHL <=> D-Glucose + beta-D-Glucose 1-phosphate  (cytosol)
   Genes: 28038__SBML_DOT0SBML_DOT__peg_._2009

3. Maltose:phosphate 1-beta-D-glucosyltransferase (rxn01132_c), EC 2.4.1.8
   Phosphate + Maltose <=> D-Glucose + beta-D-Glucose 1-phosphate  (cytosol)
   Genes: 28038__SBML_DOT0SBML_DOT__peg_._2009

4. beta-D-Glucose 1-phosphate 1,6-phosphomutase (rxn01967_c), EC 5.4.2.6
   beta-D-Glucose 1-phosphate <=> beta-D-Glucose 6-phosphate  (cytosol)
   Genes: 28038__SBML_DOT0SBML_DOT__peg_._2008 or 28038__SBML_DOT0SBML_DOT__peg_._2008

5. cellobiose glucohydrolase (rxn00020_c), EC 3.2.1.21
   H2O + CELB => 2 beta-D-Glucose  (cytosol)
   Genes: 28038__SBML_DOT0SBML_DOT__peg_._1238 or 28038__SBML_DOT0SBML_DOT__peg_._1600

6. 3-phospho-D-glyceroyl-phosphate:alpha-D-glucose-1-phosphate 6-phosphotransferase (rxn01215_c), EC 2.7.1.106
   H+ + Glucose-1-phosphate + 1,3-Bisphospho-D-glycerate <=> 3-Phosphoglycerate + alpha-D-glucose-1,6-biphosphate  (cytosol)
   Genes: 28038__SBML_DOT0SBML_DOT__peg_._893

7. cellobiose glucohydrolase (rxn00222_c), EC 3.2.1.21, 3.2.1.74
   H2O + CELB => 2 D-Glucose  (cytosol)
   Genes: 28038__SBML_DOT0SBML_DOT__peg_._1238 or 28038__SBML_DOT0SBML_DOT__peg_._1600